One subsystem of SRR9219941.asm1 (Gibbons-Lab/2021_microbiome_course_data), a genome-scale metabolic model of an organism or community that the file does not name: 7 reactions and 15 genes.
The model file names no subsystems; reactions are grouped by the subsystem or pathway that their identifiers have in BiGG, VMH, KEGG or MetaCyc, so a group may be only a fragment of its pathway.

reaction | equation | compartment | EC | gene rule | PMID
Cytochrome-c oxidase (2 protons translocated) periplasm | 2 Ferrocytochrome C [cytosol] + 4 H+ [cytosol] + 0.5 O2 [cytosol] → 2 Ferricytochrome c [cytosol] + H2O [cytosol] + 2 H+ [periplasm] | several | 1.9.3.1 | k141_89_66 and k141_89_67 | -
Cytochrome b Cytochrome c electron transfer | Ferricytochrome c + Ferrocytochrome c C42H53FeN8O6S2 ⇌ Ferricytochrome b + Ferrocytochrome C | cytosol | - | k141_88_45 | -
Cytochrome b Menaquinone oxidoreductase | 2 Ferricytochrome b [cytosol] + Menaquinol 8 [cytosol] → 2 Ferrocytochrome c C42H53FeN8O6S2 [cytosol] + 2 H+ [periplasm] + Menaquinone 8 [cytosol] | several | - | k141_80_4 | -
Menaquinone:FAD oxidoreductase | FADH2 + Menaquinone 8 → FAD + Menaquinol 8 | cytosol | - | k141_172_109 or k141_202_100 or k141_202_99 | -
Menaquinone cytochrome oxidoreductase (periplasmic) 3 proton translocated / 2e- | 2 Ferricytochrome c [cytosol] + H+ [cytosol] + Menaquinol 8 [cytosol] → 2 Ferrocytochrome C [cytosol] + 3 H+ [periplasm] + Menaquinone 8 [cytosol] | several | - | k141_2_43 | -
Formate Dehydrogenase (menaquinone-8) (periplasm) 2 protons | Formate [periplasm] + 3 H+ [cytosol] + Menaquinone 8 [cytosol] → CO2 [periplasm] + 2 H+ [periplasm] + Menaquinol 8 [cytosol] | several | 1.2.2.1 | k141_107_16 and k141_107_17 | -
Hydrogenase (menaquinone8: 2 protons) | Hydrogen [cytosol] + 2 H+ [cytosol] + Menaquinone 8 [cytosol] → 2 H+ [extracellular space] + Menaquinol 8 [cytosol] | several | - | k141_165_31 and k141_165_32 and k141_165_49 and k141_184_58 and k141_58_154 | -

Genes: k141_89_66, k141_89_67, k141_88_45, k141_80_4, k141_2_43, k141_172_109, k141_202_100, k141_202_99, k141_107_16, k141_107_17, k141_165_31, k141_165_32, k141_165_49, k141_184_58, k141_58_154

Subsystem: Energy Metabolism